1703345.0 (lanl/friendlyNets): Folate biosynthesis
Organism: Niastella vici
16 reactions and 21 genes.
The model file names no subsystems; reactions are grouped by the subsystem or pathway that their identifiers have in BiGG, VMH, KEGG or MetaCyc, so a group may be only a fragment of its pathway.

- Dihydrobiopterin + NADH + H+ <=> Tetrahydrobiopterin + NAD in the cytosol. 5,6,7,8-tetrahydrobiopterin:NAD+ oxidoreductase (EC 1.5.1.34, 1.6.99.7), encoded by WP_081153650.1.
- NADPH + H+ + Dihydrobiopterin <=> NADP + Tetrahydrobiopterin in the cytosol. 5,6,7,8-tetrahydrobiopterin:NADP+ oxidoreductase (EC 1.5.1.34), encoded by WP_081153650.1.
- L-Glutamine + Chorismate <=> L-Glutamate + ADC in the cytosol. chorismate:L-glutamine aminotransferase (EC 2.6.1.85), encoded by WP_081149198.1 or WP_245843511.1.
- ATP + L-Glutamate + Dihydropteroate => ADP + Phosphate + H+ + Dihydrofolate in the cytosol. 7,8-dihydropteroate:L-glutamate ligase (ADP-forming) (EC 6.3.2.12, 6.3.2.17), encoded by WP_081149059.1 and WP_081149059.1.
- ATP + L-Glutamate + Tetrahydrofolate => THF-L-glutamate + ADP + Phosphate + H+ in the cytosol. Tetrahydrofolate:L-glutamate gamma-ligase (ADP-forming) (EC 6.3.2.17), encoded by WP_081149059.1.
- ADC => Pyruvate + H+ + ABEE in the cytosol. 4-amino-4-deoxychorismate pyruvate-lyase (EC 4.1.3.38), encoded by WP_081149694.1.
- ABEE + 2-Amino-4-hydroxy-6-hydroxymethyl-7-8-dihydropteridinediphosphate => PPi + H+ + Dihydropteroate in the cytosol. 2-amino-4-hydroxy-6-hydroxymethyl-7,8-dihydropteridine-diphosphate:4-aminobenzoate 2-amino-4-hydroxydihydropteridine-6-methenyltransferase (EC 2.5.1.15), encoded by WP_081155057.1 or WP_245843606.1 or WP_262497309.1 or WP_158085156.1 or WP_245843605.1.
- ABEE + 6-hydroxymethyl dihydropterin <=> H2O + Dihydropteroate in the cytosol. 2-amino-4-hydroxy-6-hydroxymethyl-7,8-dihydropteridine:4-aminobenzoate 2-amino-4-hydroxydihydropteridine-6-methenyltransferase (EC 2.5.1.15), encoded by WP_081155057.1 or WP_245843606.1 or WP_262497309.1 or WP_158085156.1 or WP_245843605.1.
- H2O + GTP => Formamidopyrimidine nucleoside triphosphate in the cytosol. GTP 8,9-hydrolase (EC 3.5.4.16), encoded by WP_245843586.1.
- Formamidopyrimidine nucleoside triphosphate + H2O <=> 2,5-Diaminopyrimidine nucleoside triphosphate + Formate + H+ in the cytosol. formamidopyrimidine nucleoside triphosphate amidohydrolase (EC 3.5.4.16), encoded by WP_245843586.1.
- 2,5-Diaminopyrimidine nucleoside triphosphate <=> 2,5-Diamino-6-(5'-triphosphoryl-3',4'-trihydroxy-2'-oxopentyl)- amino-4-oxopyrimidine in the cytosol. 2,5-Diaminopyrimidine nucleoside triphosphate mutase (EC 3.5.4.16), encoded by WP_081151119.1 or WP_245843586.1.
- 2,5-Diamino-6-(5'-triphosphoryl-3',4'-trihydroxy-2'-oxopentyl)- amino-4-oxopyrimidine => 7,8-Dihydroneopterin 3'-triphosphate + H2O in the cytosol. 2-Amino-4-hydroxy-6-(erythro-1,2,3-trihydroxypropyl) dihydropteridine triphosphate hydrolase (EC 3.5.4.16), encoded by WP_081146477.1 or WP_245843586.1.
- 7,8-Dihydroneopterin 3'-triphosphate <=> 6-Pyruvoyltetrahydropterin + Triphosphate in the cytosol. 2-amino-4-hydroxy-6-(erythro-1,2,3-trihydroxypropyl) dihydropteridine triphosphate lyase (EC 4.2.3.12), encoded by WP_081149711.1 or WP_081149708.1.
- 3 H2O + 7,8-Dihydroneopterin 3'-triphosphate => Dihydroneopterin + 3 Phosphate + 3 H+ in the cytosol. 2-Amino-4-hydroxy-6-(erythro-1,2,3-trihydroxypropyl) dihydropteridine triphosphate phosphohydrolase (alkaline optimum) (EC 3.1.3.1), encoded by WP_081154804.1 or WP_158085281.1 or WP_143773928.1 or WP_245843495.1 or WP_081155360.1 or WP_081154435.1.
- Dihydroneopterin => Glycolaldehyde + 6-hydroxymethyl dihydropterin in the cytosol. 2-amino-4-hydroxy-6-(D-erythro-1,2,3-trihydroxypropyl)-7,8-dihydropteridine glycolaldehyde-lyase (EC 4.1.2.25), no gene assigned.
- 6-hydroxymethyl dihydropterin + ATP => AMP + H+ + 2-Amino-4-hydroxy-6-hydroxymethyl-7-8-dihydropteridinediphosphate in the cytosol. ATP:2-amino-4-hydroxy-6-hydroxymethyl-7,8-dihydropteridine 6'-pyrophosphotransferase (EC 2.7.6.3), encoded by WP_245843606.1 or WP_262497309.1 or WP_158085156.1 or WP_245843605.1.